One subsystem of Gut microbiome atlas model msp_1217, a genome-scale metabolic model of Eggerthella sp. CAG:1427 (metagenomic species pangenome msp_1217): 8 reactions.
The model file names no subsystems; reactions are grouped by the subsystem or pathway that their identifiers have in BiGG, VMH, KEGG or MetaCyc, so a group may be only a fragment of its pathway.

1. Formate:NAD+ oxidoreductase, EC 1.2.1.2
   NAD + Formate => NADH + CO2  (cytosol)

2. 2-Phosphoglycolate phosphohydrolase, EC 3.1.3.18
   H2O + 2-Phosphoglycolate => Phosphate + H+ + Glycolate  (cytosol)

3. (S)-2-Hydroxy-acid:oxygen 2-oxidoreductase, EC 1.1.3.15
   O2 + Glycolate => H2O2 + Glyoxalate  (cytosol)

4. Glycolate:NAD+ oxidoreductase, EC 1.1.1.26, 1.1.1.29
   NADH + Glyoxalate + H+ => NAD + Glycolate  (cytosol)

5. (R)-Glycerate:NAD+ oxidoreductase, EC 1.1.1.60
   NADH + H+ + Tartronate semialdehyde => NAD + Glycerate  (cytosol)

6. (R)-Glycerate:NADP+ oxidoreductase, EC 1.1.1.60
   NADPH + H+ + Tartronate semialdehyde => NADP + Glycerate  (cytosol)

7. (3R)-3-Hydroxybutanoyl-CoA hydro-lyase, EC 4.2.1.55
   (R)-3-Hydroxybutanoyl-CoA <=> H2O + Crotonyl-CoA  (cytosol)

8. L-Glutamate:ferredoxin oxidoreductase (transaminating), EC 1.4.7.1
   2-Oxoglutarate + L-Glutamine + 2 H+ + 2 Reducedferredoxin => 2 L-Glutamate + 2 Oxidizedferredoxin  (cytosol)

Subsystem: Glyoxylate and dicarboxylate metabolism